AGORA2 Lactobacillus plantarum subsp plantarum ATCC 14917: Citric acid cycle
Organism: Lactobacillus plantarum subsp plantarum ATCC 14917
6 reactions and 7 genes.
Reactions are grouped by the subsystem they have in other AGORA2 strains.

1. Citrate Lyase (CITL), EC 4.1.3.6
   Citrate => Acetate + Oxaloacetate  (cytoplasm)
   Genes: 525338.3.peg.1632 and 525338.3.peg.1633 and 525338.3.peg.1634

2. phosphoenolpyruvate carboxykinase (PPCK), EC 4.1.1.49
   ATP + Oxaloacetate => ADP + CO2 + Phosphoenolpyruvate  (cytoplasm)
   Genes: 525338.3.472_20.peg

3. fumarate reductase (FRD7), EC 1.3.99.1
   Fumarate + Ubiquinol-8 => Ubiquinone-8 + Succinate  (cytoplasm)

4. Fumarase (FUM), EC 4.2.1.2
   Fumarate + H2O <=> L-malate  (cytoplasm)
   Genes: 525338.3.1638_36.peg

5. malic enzyme (NAD) (ME1), EC 1.1.1.38
   L-malate + NAD+ => CO2 + NADH + Pyruvate  (cytoplasm)
   Genes: 525338.3.peg.1643

6. pyruvate carboxylase (PC), EC 6.4.1.1
   ATP + Bicarbonate + Pyruvate => ADP + H+ + Oxaloacetate + phosphate  (cytoplasm)
   Genes: 525338.3.peg.1990

Genes: 525338.3.peg.1632, 525338.3.peg.1633, 525338.3.peg.1634, 525338.3.1638_36.peg, 525338.3.peg.1643, 525338.3.peg.1990, 525338.3.472_20.peg